EMBL GEMs Rhodococcus hoagii 103S: Cysteine Metabolism
Organism: Rhodococcus hoagii 103S
8 reactions and 13 genes.
The model file names no subsystems; reactions are grouped by the subsystem or pathway that their identifiers have in BiGG, VMH, KEGG or MetaCyc, so a group may be only a fragment of its pathway.

1. Alanyl aminopeptidase (cys-gly), EC 3.4.13.18
   Cys-Gly + H2O => L-Cysteine + Glycine  (cytosol)
   Genes: WP_013416518.1 or WP_041674301.1

2. Cysteine synthase  Thiosulfate, EC 2.5.1.47, 2.5.1.49, 4.2.99.8
   O-Acetyl-L-serine + Reduced thioredoxin + Thiosulfate <=> Acetate + L-Cysteine + H+ + Sulfite + Oxidized thioredoxin  (cytosol)

3. Sulfate adenyltransferase, EC 2.7.7.4
   ATP + GTP + H2O + Sulfate => Adenosine 5'-phosphosulfate + GDP + Phosphate + Diphosphate  (cytosol)
   Genes: WP_005518275.1 or (WP_013415619.1 and WP_013415620.1)

4. Adenylyl-sulfate kinase, EC 2.7.1.25
   Adenosine 5'-phosphosulfate + ATP => ADP + H+ + 3'-Phosphoadenylyl sulfate  (cytosol)
   Genes: WP_013417195.1 or (WP_013415619.1 and WP_013415620.1)

5. Phosphoadenylyl-sulfate reductase (thioredoxin), EC 1.8.4.8
   3'-Phosphoadenylyl sulfate + Reduced thioredoxin => 2 H+ + Adenosine 3',5'-bisphosphate + Sulfite + Oxidized thioredoxin  (cytosol)
   Genes: WP_013416475.1 or WP_013417694.1

6. 3',5'-bisphosphate nucleotidase, EC 3.1.3.7
   H2O + Adenosine 3',5'-bisphosphate => AMP + Phosphate  (cytosol)
   Genes: WP_013414530.1 or WP_013415621.1

7. Serine O-acetyltransferase, EC 2.3.1.30
   Acetyl-CoA + L-Serine <=> O-Acetyl-L-serine + CoA  (cytosol)
   Genes: WP_005517529.1

8. Cysteine synthase, EC 2.5.1.65
   O-Acetyl-L-serine + Hydrogen sulfide => Acetate + L-Cysteine + H+  (cytosol)
   Genes: WP_005517527.1 or WP_013416980.1